Porphyrin and chlorophyll metabolism in Eggerthia catenaformis
Subsystem of 31973.0 (lanl/friendlyNets), a genome-scale metabolic model of Eggerthia catenaformis. It holds 16 reactions and 4 genes.
The model file names no subsystems; reactions are grouped by the subsystem or pathway that their identifiers have in BiGG, VMH, KEGG or MetaCyc, so a group may be only a fragment of its pathway.

reaction | equation | compartment | EC | gene rule | PMID
L-Glutamate:tRNA(Glu) ligase (AMP-forming) | tRNA-Glu + ATP + L-Glutamate => L-Glutamyl-tRNA-Glu + PPi + AMP + H+ | cytosol | 6.1.1.17, 6.1.1.24 | WP_004803044.1 or WP_004803044.1 | -
(S)-4-Amino-5-oxopentanoate 4,5-aminomutase | 5-Aminolevulinate <=> L-Glutamate1-semialdehyde | cytosol | 5.4.3.8 | WP_144251081.1 | -
Coproporphyrinogen:oxygen oxidoreductase(decarboxylating) | CoproporphyrinogenIII + O2 + 2 H+ => ProtoporphyrinogenIX + 2 H2O + 2 CO2 | cytosol | 1.3.3.3 | WP_144251111.1 | -
precorrin-3A,NADH:oxygen oxidoreductase (20-hydroxylating) | Precorrin 3A + NADH + O2 + 2 H+ => Precorrin 3B + H2O + NAD | cytosol | 1.14.13.83 | WP_202971395.1 | -
5-aminolevulinate hydro-lyase (adding 5-aminolevulinate and cyclizing; porphobilinogen-forming) | 2 5-Aminolevulinate => 2 H2O + H+ + Porphobilinogen | cytosol | 4.2.1.24 | - | -
porphobilinogen:(4-[2-carboxyethyl]-3-[carboxymethyl]pyrrol-2-yl)methyltransferase (hydrolysing) | 4 Porphobilinogen + H2O => Hydroxymethylbilane + 4 NH3 | cytosol | 2.5.1.61, 4.3.1.8 | - | -
Hydroxymethylbilane hydro-lyase(cyclizing) | Hydroxymethylbilane => UroporphyrinogenIII + H2O | cytosol | 4.2.1.75 | - | -
S-Adenosyl-L-methionine:uroporphyrin-III C-methyltransferase | 2 S-Adenosyl-L-methionine + UroporphyrinogenIII => 2 S-Adenosyl-homocysteine + H+ + Precorrin 2 | cytosol | 2.1.1.107 | - | -
S-Adenosyl-L-methionine:uroporphyrin-III C-methyltransferase | Precorrin 2 + NAD => Sirohydrochlorin + NADH + 2 H+ | cytosol | 1.3.1.76 | - | -
S-Adenosyl-L-methionine:uroporphyrin-III C-methyltransferase | Sirohydrochlorin + Fe2+ => 2 H+ + Siroheme | cytosol | 4.99.1.4 | - | -
ATP:cobinamide Cobeta-adenosyltransferase | ATP + H+ + Cobinamide => Triphosphate + Adenosyl cobinamide | cytosol | 2.5.1.17 | - | -
Adenosyl cobinamide kinase | Adenosyl cobinamide + ATP => Adenosyl cobinamide phosphate + ADP + H+ | cytosol | 2.7.1.156 | - | -
Adenosyl cobinamide phosphate guanyltransferase | GTP + Adenosyl cobinamide phosphate => Adenosylcobinamide-GDP + PPi + H+ | cytosol | 2.7.7.62 | - | -
Adenosylcobalamin 5'-phosphate synthase | alpha-Ribazole + Adenosylcobinamide-GDP => H+ + GMP + Calomide | cytosol | 2.7.8.26 | - | -
Nicotinate-nucleotide:dimethylbenzimidazole phospho-D-ribosyltransferase | Nicotinate ribonucleotide + Dimethylbenzimidazole => H+ + Niacin + alpha-Ribazole 5'-phosphate | cytosol | 2.4.2.21 | - | -
alpha-ribazole 5-phosphate phosphatase | alpha-Ribazole 5'-phosphate + H2O => alpha-Ribazole + Phosphate | cytosol | 3.1.3.73 | - | -

Genes: WP_004803044.1, WP_144251081.1, WP_144251111.1, WP_202971395.1